AGORA2 Staphylococcus aureus subsp aureus 21342: Inositol phosphate metabolism
Organism: Staphylococcus aureus subsp aureus 21342
3 reactions and 1 gene.

reaction | equation | compartment | EC | gene rule | PMID
Myo-Inositol 1-Phosphatase | Water + 1D-myo-inositol 1-phosphate(2-) -> myo-inositol + hydrogenphosphate | cytosol | 3.1.3.25 | SA21342_RS16115 | -
Myo-Inositol 3-Phosphatase | Water + 1D-myo-inositol 3-phosphate(2-) -> myo-inositol + hydrogenphosphate | cytosol | 3.1.3.25 | SA21342_RS16115 | -
Myo-Inositol 4-Phosphatase | Water + 1D-myo-inositol 4-phosphate(2-) -> myo-inositol + hydrogenphosphate | cytosol | 3.1.3.25 | SA21342_RS16115 | -